AAA028A23_SEED_model (joshamilton/Hamilton_acI_2017): Pantothenate and CoA biosynthesis
Organism: an organism or community that the file does not name
9 reactions and 6 genes.
The model file names no subsystems; reactions are grouped by the subsystem or pathway that their identifiers have in BiGG, VMH, KEGG or MetaCyc, so a group may be only a fragment of its pathway.

1. ATP:pantothenate 4'-phosphotransferase (rxn12510_c0), EC 2.7.1.33
   ATP + PAN <=> 4-phosphopantothenate + ADP  (cytosol_0)
   Genes: AAA028A23_CDS_1615

2. phosphopantothenate-cysteine ligase (rxn09177_c0), EC 6.3.2.5
   L-Cysteine + 4-phosphopantothenate + CTP => PPi + (R)-4'-Phosphopantothenoyl-L-cysteine + CMP  (cytosol_0)
   Genes: AAA028A23_CDS_874

3. N-[(R)-4'-Phosphopantothenoyl]-L-cysteine carboxy-lyase (rxn02341_c0), EC 4.1.1.36
   H+ + (R)-4'-Phosphopantothenoyl-L-cysteine => CO2 + Phosphopantetheine  (cytosol_0)
   Genes: AAA028A23_CDS_874 and AAA028A23_CDS_874

4. ATP:pantetheine-4'-phosphate adenylyltransferase (rxn02175_c0), EC 2.7.7.3
   ATP + Phosphopantetheine <=> Dephospho-CoA + PPi  (cytosol_0)
   Genes: AAA028A23_CDS_1437

5. ATP:dephospho-CoA 3'-phosphotransferase (rxn00100_c0), EC 2.7.1.24
   Dephospho-CoA + ATP => CoA + ADP  (cytosol_0)
   Genes: AAA028A23_CDS_1386

6. 4 Phosphopantothenate L cysteine ligase (rxn12512_c0), EC 6.3.2.5
   ATP + L-Cysteine + 4-phosphopantothenate => AMP + PPi + (R)-4'-Phosphopantothenoyl-L-cysteine  (cytosol_0)
   Genes: AAA028A23_CDS_874

7. 2,3-Dihydroxy-3-methylbutanoate:NADP+ oxidoreductase (isomerizing) (rxn02186_c0), EC 1.1.1.86
   H+ + ALCTT + NADPH <=> NADP + 2,3-Dihydroxy-isovalerate  (cytosol_0)
   Genes: AAA028A23_CDS_1564

8. 2,3-Dihydroxy-3-methylbutanoate hydro-lyase (rxn00898_c0), EC 4.2.1.9
   2,3-Dihydroxy-isovalerate => 3-Methyl-2-oxobutanoate + H2O  (cytosol_0)
   Genes: AAA028A23_CDS_1567

9. Pantoate NADP 2 oxidoreductase (rxn01790_c0), EC 1.1.1.169
   NADP + Pantoate <=> H+ + 2-Dehydropantoate + NADPH  (cytosol_0)
   Genes: AAA028A23_CDS_1564